Fatty Acid Degradation in an organism or community that the file does not name
Subsystem of SRR9220731.asm1 (Gibbons-Lab/2021_microbiome_course_data), a genome-scale metabolic model of an organism or community that the file does not name. It holds 3 reactions and 7 genes.
The model file names no subsystems; reactions are grouped by the subsystem or pathway that their identifiers have in BiGG, VMH, KEGG or MetaCyc, so a group may be only a fragment of its pathway.

1. Fatty acid  CoA ligase  tetradecanoate (FACOAL140)
   ATP + CoA + Tetradecanoate (n-C14:0) → AMP + Diphosphate + Tetradecanoyl-CoA (n-C14:0CoA)  (cytosol)
   Genes: k141_24_14 or k141_49_34 or k141_53_46 or k141_65_162 or k141_8_26
   MetaNetX MNXR99145

2. 3 hydroxyacyl CoA dehydratase  3 hydroxybutanoyl CoA (HBCE)
   (S)-3-Hydroxybutanoyl-CoA ⇌ (R)-3-Hydroxybutyryl-CoA  (cytosol)
   Genes: k141_44_72

3. R hydroxy acyl CoA thioesterase  C40 (HBRCH)
   (R)-3-Hydroxybutyryl-CoA + H2O → (R)-3-Hydroxybutanoate + CoA + H+  (cytosol)
   Genes: k141_55_6

Genes: k141_24_14, k141_49_34, k141_53_46, k141_65_162, k141_8_26, k141_44_72, k141_55_6